Metabolic pathways - Phaeobacter porticola (part 8 of 8)
KEGG pathway php01100
Organism: Phaeobacter porticola (Prokaryotes > Bacteria > Alphaproteobacteria > Phaeobacter)
Derived from the reference map by orthology, which does not show that the pathway is active here.

Further reactions:
Phosphatidylglycerophosphate <=> Phosphatidylglycerol. Phosphatidylglycerophosphate + H2O <=> Phosphatidylglycerol + Orthophosphate (R02029, EC 3.1.3.27). Catalysed by phosphatidylglycerophosphatase A: PhaeoP97_01472.
D-Glucose 6-phosphate <=> D-Glucose. ATP + D-Glucose <=> ADP + D-Glucose 6-phosphate (R00299, EC 2.7.1.2). Catalysed by glucokinase: glk.
D-Glucose 6-phosphate <=> D-Fructose 6-phosphate (R00771, EC 5.3.1.9). Catalysed by glucose-6-phosphate isomerase: pgi.
D-Ornithine <=> 5-Amino-2-oxopentanoic acid. D-Ornithine + 2-Oxo acid <=> 5-Amino-2-oxopentanoic acid + D-Amino acid (R02459, EC 2.6.1.21). Catalysed by D-alanine transaminase: dat.
Glutathione <=> Cys-Gly. Glutathione + H2O <=> Cys-Gly + L-Glutamate (R00494, EC 3.4.19.13). Catalysed by gamma-glutamyltranspeptidase / glutathione hydrolase: ggt (PhaeoP97_00678), PhaeoP97_03231.
Cys-Gly <=> Glycine + L-Cysteine. Cys-Gly + H2O <=> L-Cysteine + Glycine (R00899, EC 3.4.11.1, 3.4.11.2). Catalysed by leucyl aminopeptidase: PhaeoP97_00130, pepA (PhaeoP97_01979); aminopeptidase N: pepN (PhaeoP97_00960).
Glutathione <=> (5-L-Glutamyl)-L-amino acid. Glutathione + L-Amino acid <=> Cys-Gly + (5-L-Glutamyl)-L-amino acid (R01262, EC 2.3.2.2). Catalysed by gamma-glutamyltranspeptidase / glutathione hydrolase: ggt, PhaeoP97_03231.
Glutathione <=> R-S-Glutathione. RX + Glutathione <=> Halide + R-S-Glutathione (R03522, EC 2.5.1.18). Catalysed by glutathione S-transferase: PhaeoP97_01201, PhaeoP97_01331, PhaeoP97_02246, PhaeoP97_02446, PhaeoP97_02612, PhaeoP97_02908, PhaeoP97_03176, PhaeoP97_03252, PhaeoP97_03333.
R-S-Glutathione <=> R-S-Cysteinylglycine. R-S-Glutathione + H2O <=> R-S-Cysteinylglycine + L-Glutamate (R03916, EC 2.3.2.2). Catalysed by gamma-glutamyltranspeptidase / glutathione hydrolase: ggt, PhaeoP97_03231.
R-S-Cysteinylglycine <=> S-Substituted L-cysteine. R-S-Cysteinylglycine + H2O <=> S-Substituted L-cysteine + Glycine (R04951, EC 3.4.11.1, 3.4.11.2). Catalysed by leucyl aminopeptidase: PhaeoP97_00130, pepA; aminopeptidase N: pepN.
Glutathione disulfide <=> Glutathione. 2 Glutathione + NADP+ <=> Glutathione disulfide + NADPH + H+ (R00115, EC 1.8.1.7). Catalysed by glutathione reductase (NADPH): PhaeoP97_00180, gor (PhaeoP97_02243).
Glutathione <=> 5-Oxoproline + Cys-Gly. Glutathione <=> Cys-Gly + 5-Oxoproline (R11861, EC 4.3.2.7). Catalysed by glutathione-specific gamma-glutamylcyclotransferase: chaC (PhaeoP97_02390), PhaeoP97_03641.
Glutathione disulfide <=> Glutathione. 2 Glutathione + ROOH <=> Glutathione disulfide + H2O + ROH (R12578, EC 1.11.1.27). Catalysed by glutaredoxin/glutathione-dependent peroxiredoxin: PhaeoP97_00577.
L-Fuculose 1-phosphate <=> Glycerone phosphate. L-Fuculose 1-phosphate <=> Glycerone phosphate + (S)-Lactaldehyde (R02262, EC 4.1.2.17). Catalysed by L-fuculose-phosphate aldolase: PhaeoP97_01633.
L-Fucono-1,5-lactone <=> L-Fuconate. L-Fucono-1,5-lactone + H2O <=> L-Fuconate (R10689, EC 3.1.1.120). Catalysed by L-fucono-1,5-lactonase: PhaeoP97_01296.
Nitroalkane <=> Nitrite. Ethylnitronate + Oxygen + Reduced FMN <=> Acetaldehyde + Nitrite + FMN + H2O (R00025, EC 1.13.12.16). Catalysed by nitronate monooxygenase: PhaeoP97_01573, PhaeoP97_02892.
Peptide <=> L-Proline. Peptide + H2O <=> L-Proline + Peptide (R00135, EC 3.4.11.5). Catalysed by proline iminopeptidase: pip (PhaeoP97_03481).
4-Hydroxy-2-oxoglutarate <=> Glyoxylate. 4-Hydroxy-2-oxoglutarate <=> Pyruvate + Glyoxylate (R00470, EC 4.1.3.42). Catalysed by 2-dehydro-3-deoxyphosphogluconate aldolase / (4S)-4-hydroxy-2-oxoglutarate aldolase: eda.
ITP <=> IMP. ITP + H2O <=> IMP + Diphosphate (R00720, EC 3.6.1.66). Catalysed by XTP/dITP diphosphohydrolase: rdgB; nucleoside triphosphate diphosphatase: mazG.
ITP <=> IDP. ATP + IDP <=> ADP + ITP (R00722, EC 2.7.4.6). Catalysed by nucleoside-diphosphate kinase: ndk.
Ethanol <=> Acetaldehyde. Ethanol + NAD+ <=> Acetaldehyde + NADH + H+ (R00754, EC 1.1.1.1). Catalysed by S-(hydroxymethyl)glutathione dehydrogenase / alcohol dehydrogenase: frmA.
Mannitol <=> D-Fructose. Mannitol + NAD+ <=> D-Fructose + NADH + H+ (R00868, EC 1.1.1.67). Catalysed by mannitol 2-dehydrogenase: mtlK (PhaeoP97_01313).
D-Sorbitol <=> D-Fructose. D-Sorbitol + NAD+ <=> D-Fructose + NADH + H+ (R00875, EC 1.1.1.-). Catalysed by galactitol 2-dehydrogenase / sorbitol dehydrogenase: polS.
D-Ribose <=> D-Ribose 5-phosphate. ATP + D-Ribose <=> ADP + D-Ribose 5-phosphate (R01051, EC 2.7.1.15). Catalysed by ribokinase: PhaeoP97_03449.
ADP-ribose <=> D-Ribose 5-phosphate. ADP-ribose + H2O <=> AMP + D-Ribose 5-phosphate (R01054, EC 3.6.1.13, 3.6.1.-). Catalysed by ADP-ribose diphosphatase: PhaeoP97_01391.
Butanal <=> Butanoyl-CoA. Butanal + CoA + NAD+ <=> Butanoyl-CoA + NADH + H+ (R01172, EC 1.2.1.10). Catalysed by acetaldehyde dehydrogenase: bphJ.
O-Acetyl-L-homoserine <=> L-Homocysteine. O-Acetyl-L-homoserine + Hydrogen sulfide <=> L-Homocysteine + Acetate (R01287, EC 2.5.1.49). Catalysed by O-acetylhomoserine (thiol)-lyase: PhaeoP97_02427.
Acyl-[acyl-carrier protein] <=> trans-2,3-Dehydroacyl-[acyl-carrier protein]. Acyl-[acyl-carrier protein] + NADP+ <=> trans-2,3-Dehydroacyl-[acyl-carrier protein] + NADPH + H+ (R01404, EC 1.3.1.10). Catalysed by enoyl-[acyl-carrier protein] reductase I: fabI2, fabI1.
5-Methylcytosine <=> Thymine. 5-Methylcytosine + H2O <=> Thymine + Ammonia (R01411, EC 3.5.4.1). Catalysed by cytosine/creatinine deaminase: codA.
D-Xylose <=> D-Xylulose (R01432, EC 5.3.1.5). Catalysed by xylose isomerase: xylA.
Cob(I)alamin <=> Cobamide coenzyme. ATP + Cob(I)alamin <=> Triphosphate + Cobamide coenzyme (R01492, EC 2.5.1.17). Catalysed by cob(I)alamin adenosyltransferase: PhaeoP97_00353; cob(I)alamin adenosyltransferase: cobO.
Deoxycytidine <=> dCMP. dCMP + H2O <=> Deoxycytidine + Orthophosphate (R01664, EC 3.1.3.5, 3.1.3.89). Catalysed by 5'/3'-nucleotidase: surE; 5'-nucleotidase: PhaeoP97_03406; 5'-nucleotidase / UDP-sugar diphosphatase: PhaeoP97_01213.
Pyridoxal <=> Pyridoxamine. Pyridoxamine + H2O + Oxygen <=> Pyridoxal + Ammonia + Hydrogen peroxide (R01710, EC 1.4.3.5). Catalysed by pyridoxamine 5'-phosphate oxidase: pdxH.
Pyridoxal <=> Pyridoxine. Pyridoxine + Oxygen <=> Pyridoxal + Hydrogen peroxide (R01711, EC 1.4.3.5). Catalysed by pyridoxamine 5'-phosphate oxidase: pdxH.
(R)-S-Lactoylglutathione <=> (R)-Lactate. (R)-S-Lactoylglutathione + H2O <=> Glutathione + (R)-Lactate (R01736, EC 3.1.2.6). Catalysed by hydroxyacylglutathione hydrolase: gloB (PhaeoP97_02384).
O-Acetyl-L-homoserine <=> L-Homoserine. Acetyl-CoA + L-Homoserine <=> CoA + O-Acetyl-L-homoserine (R01776, EC 2.3.1.31). Catalysed by homoserine O-succinyltransferase/O-acetyltransferase: metA.
D-Glucosamine <=> D-Glucosamine 6-phosphate. ATP + D-Glucosamine <=> ADP + D-Glucosamine 6-phosphate (R01961, EC 2.7.1.8). Catalysed by glucosamine kinase: PhaeoP97_00720.
O-Acetyl-L-homoserine <=> L-Homocysteine. O-Acetyl-L-homoserine + Thiosulfate + Thioredoxin + H+ <=> L-Homocysteine + Sulfite + Thioredoxin disulfide + Acetate (R02026). Catalysed by O-acetylhomoserine (thiol)-lyase: PhaeoP97_02427.
Imidazole-4-acetaldehyde <=> Imidazole-4-acetate. Imidazole-4-acetaldehyde + NAD+ + H2O <=> Imidazole-4-acetate + NADH + H+ (R04065, EC 1.2.1.3). Catalysed by aldehyde dehydrogenase (NAD+): PhaeoP97_00070, PhaeoP97_01096, PhaeoP97_03188, PhaeoP97_03209, betB, PhaeoP97_03711.
Nicotinamide-beta-riboside <=> Nicotinamide. Nicotinamide-beta-riboside + Orthophosphate <=> Nicotinamide + alpha-D-Ribose 1-phosphate (R02294, EC 2.4.2.1). Catalysed by purine-nucleoside phosphorylase: deoD.
Nicotinamide-beta-riboside <=> Nicotinamide D-ribonucleotide. Nicotinamide D-ribonucleotide + H2O <=> Nicotinamide-beta-riboside + Orthophosphate (R02323, EC 3.1.3.5). Catalysed by 5'/3'-nucleotidase: surE; 5'-nucleotidase / UDP-sugar diphosphatase: PhaeoP97_01213.
Nicotinamide D-ribonucleotide <=> NAD+. NAD+ + H2O <=> AMP + Nicotinamide D-ribonucleotide (R00103, EC 3.6.1.22, 3.6.1.9). Catalysed by NAD+ diphosphatase: PhaeoP97_00485; nucleoside triphosphate diphosphatase: mazG.
Nicotinamide D-ribonucleotide <=> NAD+. ATP + Nicotinamide D-ribonucleotide <=> Diphosphate + NAD+ (R00137, EC 2.7.7.18). Catalysed by nicotinate-nucleotide adenylyltransferase: PhaeoP97_02571.
Nicotinamide D-ribonucleotide <=> Nicotinate D-ribonucleotide. Nicotinamide D-ribonucleotide + H2O <=> Nicotinate D-ribonucleotide + Ammonia (R02322, EC 3.5.1.42). Catalysed by nicotinamide-nucleotide amidase: PhaeoP97_01471.
Deoxycytidine <=> Deoxyuridine. Deoxycytidine + H2O <=> Deoxyuridine + Ammonia (R02485, EC 3.5.4.5). Catalysed by cytidine deaminase: cdd.
Deoxyuridine <=> dUMP. ATP + Deoxyuridine <=> ADP + dUMP (R02099, EC 2.7.1.21). Catalysed by thymidine kinase: tdk.
Deoxyuridine <=> dUMP. dUMP + H2O <=> Deoxyuridine + Orthophosphate (R02102, EC 3.1.3.5, 3.1.3.89). Catalysed by 5'/3'-nucleotidase: surE; 5'-nucleotidase: PhaeoP97_03406; 5'-nucleotidase / UDP-sugar diphosphatase: PhaeoP97_01213.
Deoxyuridine <=> Uracil. Deoxyuridine + Orthophosphate <=> Uracil + 2-Deoxy-D-ribose 1-phosphate (R02484, EC 2.4.2.4, 2.4.2.1). Catalysed by thymidine phosphorylase: deoA; purine-nucleoside phosphorylase: deoD.
(R)-Lactaldehyde <=> Methylglyoxal. (R)-Lactaldehyde + NAD+ <=> Methylglyoxal + NADH + H+ (R02527, EC 1.1.1.79). Catalysed by glyoxylate/hydroxypyruvate reductase: PhaeoP97_02600.
(R)-S-Lactoylglutathione <=> Methylglyoxal. (R)-S-Lactoylglutathione <=> Glutathione + Methylglyoxal (R02530, EC 4.4.1.5). Catalysed by lactoylglutathione lyase: PhaeoP97_02086.
beta-D-Fructose 6-phosphate <=> alpha-D-Glucose 6-phosphate. alpha-D-Glucose 6-phosphate <=> beta-D-Fructose 6-phosphate (R02740, EC 5.3.1.9). Catalysed by glucose-6-phosphate isomerase: pgi.
2-Deoxy-D-ribose 1-phosphate <=> 2-Deoxy-D-ribose 5-phosphate (R02749, EC 5.4.2.7). Catalysed by phosphopentomutase: deoB.
2-Deoxy-D-ribose 5-phosphate <=> D-Glyceraldehyde 3-phosphate. 2-Deoxy-D-ribose 5-phosphate <=> D-Glyceraldehyde 3-phosphate + Acetaldehyde (R01066, EC 4.1.2.4). Catalysed by deoxyribose-phosphate aldolase: PhaeoP97_03187.
2-Deoxy-D-ribose 5-phosphate <=> Deoxyribose. 2-Deoxy-D-ribose 5-phosphate + ADP <=> Deoxyribose + ATP (R02750, EC 2.7.1.15). Catalysed by ribokinase: PhaeoP97_03449.
3-Oxoacyl-[acyl-carrier protein] <=> (3R)-3-Hydroxyacyl-[acyl-carrier protein]. (3R)-3-Hydroxyacyl-[acyl-carrier protein] + NADP+ <=> 3-Oxoacyl-[acyl-carrier protein] + NADPH + H+ (R02767, EC 1.1.1.100). Catalysed by 3-oxoacyl-[acyl-carrier protein] reductase: PhaeoP97_00084, PhaeoP97_01037, fabG.
(3R)-3-Hydroxyacyl-[acyl-carrier protein] <=> trans-2,3-Dehydroacyl-[acyl-carrier protein]. (3R)-3-Hydroxyacyl-[acyl-carrier protein] <=> trans-2,3-Dehydroacyl-[acyl-carrier protein] + H2O (R10208, EC 4.2.1.59). Catalysed by 3-hydroxyacyl-[acyl-carrier protein] dehydratase / trans-2-decenoyl-[acyl-carrier protein] isomerase: fabA; 3-hydroxyacyl-[acyl-carrier-protein] dehydratase: fabZ.
UDP-N-acetylmuramoyl-L-alanine <=> UDP-N-acetylmuramoyl-L-alanyl-D-glutamate. ATP + UDP-N-acetylmuramoyl-L-alanine + D-Glutamate <=> ADP + Orthophosphate + UDP-N-acetylmuramoyl-L-alanyl-D-glutamate (R02783, EC 6.3.2.9). Catalysed by UDP-N-acetylmuramoylalanine--D-glutamate ligase: murD (PhaeoP97_00923).
UDP-N-acetylmuramoyl-L-alanyl-gamma-D-glutamyl-L-lysine <=> UDPMurNAc(oyl-L-Ala-D-gamma-Glu-L-Lys-D-Ala-D-Ala). ATP + UDP-N-acetylmuramoyl-L-alanyl-gamma-D-glutamyl-L-lysine + D-Alanyl-D-alanine <=> ADP + Orthophosphate + UDPMurNAc(oyl-L-Ala-D-gamma-Glu-L-Lys-D-Ala-D-Ala) (R04573, EC 6.3.2.10). Catalysed by UDP-N-acetylmuramoyl-tripeptide--D-alanyl-D-alanine ligase: murF.
UDPMurNAc(oyl-L-Ala-D-gamma-Glu-L-Lys-D-Ala-D-Ala) <=> MurAc(oyl-L-Ala-D-gamma-Glu-L-Lys-D-Ala-D-Ala)-diphospho-undecaprenol. UDPMurNAc(oyl-L-Ala-D-gamma-Glu-L-Lys-D-Ala-D-Ala) + di-trans,poly-cis-Undecaprenyl phosphate <=> UMP + MurAc(oyl-L-Ala-D-gamma-Glu-L-Lys-D-Ala-D-Ala)-diphospho-undecaprenol (R05629, EC 2.7.8.13). Catalysed by phospho-N-acetylmuramoyl-pentapeptide-transferase: mraY.
MurAc(oyl-L-Ala-D-gamma-Glu-L-Lys-D-Ala-D-Ala)-diphospho-undecaprenol <=> Undecaprenyl-diphospho-N-acetylmuramoyl-(N-acetylglucosamine)-L-alanyl-gamma-D-glutamyl-L-lysyl-D-alanyl-D-alanine. MurAc(oyl-L-Ala-D-gamma-Glu-L-Lys-D-Ala-D-Ala)-diphospho-undecaprenol + UDP-N-acetyl-alpha-D-glucosamine <=> Undecaprenyl-diphospho-N-acetylmuramoyl-(N-acetylglucosamine)-L-alanyl-gamma-D-glutamyl-L-lysyl-D-alanyl-D-alanine + UDP (R05662, EC 2.4.1.227). Catalysed by UDP-N-acetylglucosamine--N-acetylmuramyl-(pentapeptide) pyrophosphoryl-undecaprenol N-acetylglucosamine transferase: murG.
XTP <=> Xanthosine 5'-phosphate. XTP + H2O <=> Xanthosine 5'-phosphate + Diphosphate (R02720, EC 3.6.1.66). Catalysed by XTP/dITP diphosphohydrolase: rdgB.
Pantetheine <=> Pantetheine 4'-phosphate. ATP + Pantetheine <=> ADP + Pantetheine 4'-phosphate (R02971, EC 2.7.1.33). Catalysed by type III pantothenate kinase: coaX.
UDP-N-acetylmuramoyl-L-alanine <=> UDP-N-acetylmuramate. ATP + UDP-N-acetylmuramate + L-Alanine <=> ADP + Orthophosphate + UDP-N-acetylmuramoyl-L-alanine (R03193, EC 6.3.2.8). Catalysed by UDP-N-acetylmuramate--alanine ligase: murC (PhaeoP97_00930).
4-Trimethylammoniobutanal <=> 4-Trimethylammoniobutanoate. 4-Trimethylammoniobutanal + NAD+ + H2O <=> 4-Trimethylammoniobutanoate + NADH + H+ (R03283, EC 1.2.1.3). Catalysed by aldehyde dehydrogenase (NAD+): PhaeoP97_00070, PhaeoP97_01096, PhaeoP97_03188, PhaeoP97_03209, betB, PhaeoP97_03711.
2-Carboxy-2,5-dihydro-5-oxofuran-2-acetate <=> 3-Carboxy-cis,cis-muconate (R03307, EC 5.5.1.2). Catalysed by 3-carboxy-cis,cis-muconate cycloisomerase: PhaeoP97_02900.
3-Carboxy-cis,cis-muconate <=> 3,4-Dihydroxybenzoate. 3,4-Dihydroxybenzoate + Oxygen <=> 3-Carboxy-cis,cis-muconate (R01631, EC 1.13.11.3). Catalysed by protocatechuate 3,4-dioxygenase, alpha subunit: pcaG (PhaeoP97_00197); protocatechuate 3,4-dioxygenase, beta subunit: pcaH (PhaeoP97_00198).
2-Carboxy-2,5-dihydro-5-oxofuran-2-acetate <=> 2-Oxo-2,3-dihydrofuran-5-acetate. 2-Carboxy-2,5-dihydro-5-oxofuran-2-acetate <=> 2-Oxo-2,3-dihydrofuran-5-acetate + CO2 (R03470, EC 4.1.1.44). Catalysed by 4-carboxymuconolactone decarboxylase: pcaC (PhaeoP97_00199), PhaeoP97_00978, PhaeoP97_01021, PhaeoP97_01845.
2',3'-Cyclic AMP <=> 3'-AMP. 2',3'-Cyclic AMP + H2O <=> 3'-AMP (R03537, EC 3.1.4.16). Catalysed by 2',3'-cyclic-nucleotide 2'-phosphodiesterase / 3'-nucleotidase: cpdB2 (PhaeoP97_00484), cpdB1 (PhaeoP97_01861); 2',3'-cyclic-nucleotide 2'-phosphodiesterase: PhaeoP97_02148.
3'-AMP <=> Adenosine. 3'-AMP + H2O <=> Adenosine + Orthophosphate (R01562, EC 3.1.3.6). Catalysed by 2',3'-cyclic-nucleotide 2'-phosphodiesterase / 3'-nucleotidase: cpdB2, cpdB1; 5'/3'-nucleotidase: surE.
2',3'-Cyclic UMP <=> 3'-UMP. 2',3'-Cyclic UMP + H2O <=> 3'-UMP (R03538, EC 3.1.4.16). Catalysed by 2',3'-cyclic-nucleotide 2'-phosphodiesterase / 3'-nucleotidase: cpdB2, cpdB1; 2',3'-cyclic-nucleotide 2'-phosphodiesterase: PhaeoP97_02148.
3'-UMP <=> Uridine. 3'-UMP + H2O <=> Uridine + Orthophosphate (R01877, EC 3.1.3.6). Catalysed by 2',3'-cyclic-nucleotide 2'-phosphodiesterase / 3'-nucleotidase: cpdB2, cpdB1; 5'/3'-nucleotidase: surE.
Carbamate <=> Carbamoyl phosphate. ATP + Carbamate <=> ADP + Carbamoyl phosphate (R01395, EC 6.3.5.5). Catalysed by carbamoyl-phosphate synthase large subunit: carB; carbamoyl-phosphate synthase small subunit: carA.
D-Allose 6-phosphate <=> D-Allulose 6-phosphate (R09030, EC 5.3.1.6). Catalysed by ribose 5-phosphate isomerase B: rpiB.
L-Selenocysteine <=> L-Alanine + Hydrogen selenide. L-Selenocysteine + Reduced acceptor <=> Hydrogen selenide + L-Alanine + Acceptor (R03599, EC 4.4.1.16). Catalysed by cysteine desulfurase / selenocysteine lyase: sufS (PhaeoP97_01553).
Hydrogen selenide <=> Selenophosphoric acid. ATP + Hydrogen selenide + H2O <=> AMP + Selenophosphoric acid + Orthophosphate (R03595, EC 2.7.9.3). Catalysed by selenide, water dikinase: PhaeoP97_01217.
Glutaminyl-tRNA <=> L-Glutamyl-tRNA(Gln). Glutaminyl-tRNA + L-Glutamate + Orthophosphate + ADP <=> L-Glutamyl-tRNA(Gln) + L-Glutamine + ATP + H2O (R03905, EC 6.3.5.7). Catalysed by aspartyl-tRNA(Asn)/glutamyl-tRNA(Gln) amidotransferase subunit A: gatA (PhaeoP97_02166), PhaeoP97_03237; aspartyl-tRNA(Asn)/glutamyl-tRNA(Gln) amidotransferase subunit B: gatB (PhaeoP97_00956); aspartyl-tRNA(Asn)/glutamyl-tRNA(Gln) amidotransferase subunit C: gatC (PhaeoP97_02167).
2',3'-Cyclic CMP <=> 3'-CMP. 2',3'-Cyclic CMP + H2O <=> 3'-CMP (R03929, EC 3.1.4.16). Catalysed by 2',3'-cyclic-nucleotide 2'-phosphodiesterase / 3'-nucleotidase: cpdB2, cpdB1; 2',3'-cyclic-nucleotide 2'-phosphodiesterase: PhaeoP97_02148.
3'-CMP <=> Cytidine. 3'-CMP + H2O <=> Cytidine + Orthophosphate (R02370, EC 3.1.3.6). Catalysed by 2',3'-cyclic-nucleotide 2'-phosphodiesterase / 3'-nucleotidase: cpdB2, cpdB1; 5'/3'-nucleotidase: surE.
3-Hydroxyisovaleryl-CoA <=> 3-Methylcrotonyl-CoA. 3-Hydroxyisovaleryl-CoA <=> 3-Methylcrotonyl-CoA + H2O (R04137, EC 4.2.1.17). Catalysed by 3-hydroxyacyl-CoA dehydrogenase / enoyl-CoA hydratase / 3-hydroxybutyryl-CoA epimerase: fadJ.
alpha-D-Galactosyl-(1->4)-beta-D-galactosyl-(1->4)-beta-D-glucosyl-(1<->1)-ceramide <=> Lactosylceramide. alpha-D-Galactosyl-(1->4)-beta-D-galactosyl-(1->4)-beta-D-glucosyl-(1<->1)-ceramide + H2O <=> D-Galactose + Lactosylceramide (R03618, EC 3.2.1.22). Catalysed by alpha-galactosidase: PhaeoP97_02453.
(2S,3S)-3-Hydroxy-2-methylbutanoyl-CoA <=> 2-Methylacetoacetyl-CoA. (2S,3S)-3-Hydroxy-2-methylbutanoyl-CoA + NAD+ <=> 2-Methylacetoacetyl-CoA + NADH + H+ (R04203, EC 1.1.1.35). Catalysed by 3-hydroxyacyl-CoA dehydrogenase / enoyl-CoA hydratase / 3-hydroxybutyryl-CoA epimerase: fadJ.
(2S,3S)-3-Hydroxy-2-methylbutanoyl-CoA <=> 2-Methylbut-2-enoyl-CoA. (2S,3S)-3-Hydroxy-2-methylbutanoyl-CoA <=> 2-Methylbut-2-enoyl-CoA + H2O (R04204, EC 4.2.1.17). Catalysed by 3-hydroxyacyl-CoA dehydrogenase / enoyl-CoA hydratase / 3-hydroxybutyryl-CoA epimerase: fadJ.
2-Methylbut-2-enoyl-CoA <=> (S)-2-Methylbutanoyl-CoA. (S)-2-Methylbutanoyl-CoA + Acceptor <=> 2-Methylbut-2-enoyl-CoA + Reduced acceptor (R03172, EC 1.3.8.7). Catalysed by acyl-CoA dehydrogenase: PhaeoP97_01202, PhaeoP97_01378, acdA2, PhaeoP97_02796, acdA3.
3-(3-Hydroxyphenyl)propanoic acid <=> 3-(2,3-Dihydroxyphenyl)propanoate. 3-(3-Hydroxyphenyl)propanoic acid + Oxygen + NADH + H+ <=> 3-(2,3-Dihydroxyphenyl)propanoate + H2O + NAD+ (R06786, EC 1.14.13.127). Catalysed by 3-(3-hydroxy-phenyl)propionate hydroxylase: mhpA.
Phenylpropanoate <=> cis-3-(Carboxy-ethyl)-3,5-cyclo-hexadiene-1,2-diol. Phenylpropanoate + Oxygen + NADH + H+ <=> cis-3-(Carboxy-ethyl)-3,5-cyclo-hexadiene-1,2-diol + NAD+ (R06782, EC 1.14.12.19). Catalysed by 3-phenylpropionate/trans-cinnamate dioxygenase ferredoxin reductase component: thcD.
5-Hydroxyindoleacetaldehyde <=> 5-Hydroxyindoleacetate. 5-Hydroxyindoleacetaldehyde + NAD+ + H2O <=> 5-Hydroxyindoleacetate + H+ + NADH (R04903, EC 1.2.1.3). Catalysed by aldehyde dehydrogenase (NAD+): PhaeoP97_00070, PhaeoP97_01096, PhaeoP97_03188, PhaeoP97_03209, betB, PhaeoP97_03711.
5-Hydroxykynurenamine <=> 5-Hydroxykynurenine. 5-Hydroxykynurenamine + CO2 <=> 5-Hydroxykynurenine (R04909, EC 4.1.1.28). Catalysed by aromatic-L-amino-acid/L-tryptophan decarboxylase: PhaeoP97_00144, PhaeoP97_02098, PhaeoP97_03878.
L-Selenocystathionine <=> Selenohomocysteine. L-Selenocystathionine + H2O <=> Selenohomocysteine + Ammonia + Pyruvate (R04941, EC 4.4.1.13). Catalysed by cysteine-S-conjugate beta-lyase: patB.
Selenohomocysteine <=> L-Selenomethionine. Selenohomocysteine + 5-Methyltetrahydropteroyltri-L-glutamate <=> L-Selenomethionine + Tetrahydropteroyltri-L-glutamate (R09365, EC 2.1.1.13, 2.1.1.14). Catalysed by 5-methyltetrahydrofolate--homocysteine methyltransferase: PhaeoP97_01335, PhaeoP97_01613; 5-methyltetrahydropteroyltriglutamate--homocysteine methyltransferase: PhaeoP97_01092.
L-Selenomethionine <=> Methaneselenol. L-Selenomethionine + H2O <=> Methaneselenol + Ammonia + 2-Oxobutanoate (R04770, EC 4.4.1.11). Catalysed by methionine-gamma-lyase: mdeA.
L-Selenomethionine <=> Selenomethionyl-tRNA(Met). ATP + L-Selenomethionine + tRNA(Met) <=> AMP + Diphosphate + Selenomethionyl-tRNA(Met) (R04773, EC 6.1.1.10). Catalysed by methionyl-tRNA synthetase: metG (PhaeoP97_00799).
2',3'-Cyclic GMP <=> Guanosine 3'-phosphate. 2',3'-Cyclic GMP + H2O <=> Guanosine 3'-phosphate (R05135, EC 3.1.4.16). Catalysed by 2',3'-cyclic-nucleotide 2'-phosphodiesterase / 3'-nucleotidase: cpdB2, cpdB1; 2',3'-cyclic-nucleotide 2'-phosphodiesterase: PhaeoP97_02148.
Guanosine 3'-phosphate <=> Guanosine. Guanosine 3'-phosphate + H2O <=> Guanosine + Orthophosphate (R02148, EC 3.1.3.6). Catalysed by 2',3'-cyclic-nucleotide 2'-phosphodiesterase / 3'-nucleotidase: cpdB2, cpdB1; 5'/3'-nucleotidase: surE.
trans-3-Chloroacrylic acid <=> trans-3-Chloroallyl aldehyde. trans-3-Chloroallyl aldehyde + H2O <=> trans-3-Chloroacrylic acid + 2 H+ (R05237, EC 1.2.1.3). Catalysed by aldehyde dehydrogenase (NAD+): PhaeoP97_00070, PhaeoP97_01096, PhaeoP97_03188, PhaeoP97_03209, betB, PhaeoP97_03711.
trans-3-Chloroallyl aldehyde <=> trans-3-Chloro-2-propene-1-ol. trans-3-Chloro-2-propene-1-ol + NAD+ <=> trans-3-Chloroallyl aldehyde + NADH + H+ (R05233, EC 1.1.1.1). Catalysed by S-(hydroxymethyl)glutathione dehydrogenase / alcohol dehydrogenase: frmA.
cis-3-Chloroacrylic acid <=> cis-3-Chloroallyl aldehyde. cis-3-Chloroallyl aldehyde + H2O <=> cis-3-Chloroacrylic acid + 2 H+ (R05238, EC 1.2.1.3). Catalysed by aldehyde dehydrogenase (NAD+): PhaeoP97_00070, PhaeoP97_01096, PhaeoP97_03188, PhaeoP97_03209, betB, PhaeoP97_03711.
cis-3-Chloroallyl aldehyde <=> cis-3-Chloro-2-propene-1-ol. cis-3-Chloro-2-propene-1-ol + NAD+ <=> cis-3-Chloroallyl aldehyde + NADH + H+ (R05234, EC 1.1.1.1). Catalysed by S-(hydroxymethyl)glutathione dehydrogenase / alcohol dehydrogenase: frmA.
Chloroacetic acid <=> Chloroacetaldehyde. Chloroacetaldehyde + NAD+ + H2O <=> Chloroacetic acid + NADH + H+ (R05286, EC 1.2.1.3). Catalysed by aldehyde dehydrogenase (NAD+): PhaeoP97_00070, PhaeoP97_01096, PhaeoP97_03188, PhaeoP97_03209, betB, PhaeoP97_03711.
Chloroacetic acid <=> Glycolate. Chloroacetic acid + H2O <=> Glycolate + Hydrochloric acid (R05287, EC 3.8.1.2). Catalysed by 2-haloacid dehalogenase: PhaeoP97_02894.
Cobalt-precorrin 3 <=> Cobalt-precorrin 4. Cobalt-precorrin 3 + S-Adenosyl-L-methionine <=> Cobalt-precorrin 4 + S-Adenosyl-L-homocysteine (R05809, EC 2.1.1.131). Catalysed by precorrin-3B C17-methyltransferase / cobalt-factor III methyltransferase: cobJ.
L-Allothreonine <=> Glycine. L-Allothreonine <=> Glycine + Acetaldehyde (R06171, EC 4.1.2.48). Catalysed by threonine aldolase: ltaE.
FADH2 <=> FAD. FADH2 + NAD+ <=> FAD + NADH + H+ (R09748, EC 1.5.1.36). Catalysed by flavin-dependent trigonelline monooxygenase, reductase component: PhaeoP97_01840.
1D-chiro-Inositol <=> 1-Keto-D-chiro-inositol. 1D-chiro-Inositol + NAD+ <=> 1-Keto-D-chiro-inositol + NADH + H+ (R09951, EC 1.1.1.369). Catalysed by myo-inositol 2-dehydrogenase / D-chiro-inositol 1-dehydrogenase: idhA.
Linamarin <=> Acetone cyanohydrin. Linamarin + H2O <=> Acetone cyanohydrin + beta-D-Glucose (R10040, EC 3.2.1.21). Catalysed by beta-glucosidase: bglA.
(S)-2-Aminobutanoate <=> 2-Oxobutanoate. (S)-2-Aminobutanoate + 2-Oxoglutarate <=> 2-Oxobutanoate + L-Glutamate (R10991, EC 2.6.1.42). Catalysed by branched-chain amino acid aminotransferase: PhaeoP97_02954, ilvE, PhaeoP97_03451.
(S)-2-Aminobutanoate <=> gamma-L-Glutamyl-L-2-aminobutyrate. ATP + L-Glutamate + (S)-2-Aminobutanoate <=> ADP + Orthophosphate + gamma-L-Glutamyl-L-2-aminobutyrate (R10993, EC 6.3.2.2). Catalysed by glutamate---cysteine ligase: PhaeoP97_03061.
gamma-L-Glutamyl-L-2-aminobutyrate <=> Ophthalmate. ATP + gamma-L-Glutamyl-L-2-aminobutyrate + Glycine <=> ADP + Orthophosphate + Ophthalmate (R10994, EC 6.3.2.3). Catalysed by glutathione synthase: gshB.
H. pylori KDO2-lipid IVA <=> Stearoyl-KDO2-lipid IVA. Octadecanoyl-[acyl-carrier protein] + H. pylori KDO2-lipid IVA <=> Stearoyl-KDO2-lipid IVA + Acyl-carrier protein (R12193, EC 2.3.1.-). Catalysed by Kdo2-lipid IVA lauroyltransferase/acyltransferase: PhaeoP97_01918.
Acyl-[acyl-carrier protein] <=> Acyl phosphate. Acyl-[acyl-carrier protein] + Orthophosphate <=> Acyl phosphate + Acyl-carrier protein (R12240, EC 2.3.1.274). Catalysed by phosphate acyltransferase: PhaeoP97_01120.
Daidzin <=> Daidzein. Daidzin + H2O <=> Daidzein + beta-D-Glucose (R13051, EC 3.2.1.21). Catalysed by beta-glucosidase: bglA.
Acyl-[acyl-carrier protein] + Malonyl-[acyl-carrier protein] <=> 3-Oxoacyl-[acyl-carrier protein] + CO2 + Acyl-carrier protein (R02768, EC 2.3.1.179, 2.3.1.41). Catalysed by 3-oxoacyl-[acyl-carrier-protein] synthase I: fabB; 3-oxoacyl-[acyl-carrier-protein] synthase II: fabF2.

Other genes on the map:
fixN (PhaeoP97_00042): cytochrome c oxidase subunit 1 [K00404; EC 7.1.1.9]
PhaeoP97_00495: cytochrome c oxidase, cbb3-type, subunit I [K00404; EC 7.1.1.9]
PhaeoP97_00041: putative cytochrome C oxidase, monohem subunit / FixO [K00405]
ccoO (PhaeoP97_00496): cytochrome c oxidase subunit 2 [K00405]
PhaeoP97_00039: putative cytochrome c oxidase cbb3-type, subunit III [K00406]
ccoP (PhaeoP97_00498): cytochrome c oxidase subunit 3 [K00406]
PhaeoP97_00040: Cbb3-type cytochrome oxidase, subunit 3 [K00407]
cccQ (PhaeoP97_00497): cytochrome c oxidase subunit 4 [K00407]
petA (PhaeoP97_03299): ubiquinol-cytochrome c reductase iron-sulfur subunit [K00411; EC 7.1.1.8]
petB (PhaeoP97_03298): cytochrome b [K00412]
petC (PhaeoP97_03297): cytochrome c1 [K00413]
atpB (PhaeoP97_00299): ATP synthase a chain [K02108]
atpX (PhaeoP97_00301): ATP synthase B' chain [K02109]
atpF (PhaeoP97_00302): ATP synthase B chain [K02109]
atpE (PhaeoP97_00300): ATP synthase C chain [K02110]
atpA (PhaeoP97_02381): ATP synthase subunit alpha [K02111; EC 7.1.2.2, 7.2.2.1]
atpD (PhaeoP97_02379): ATP synthase subunit beta [K02112; EC 7.1.2.2, 7.2.2.1]
atpH (PhaeoP97_02382): ATP synthase delta chain [K02113]
atpC (PhaeoP97_02378): ATP synthase epsilon chain [K02114]
atpG (PhaeoP97_02380): ATP synthase gamma chain [K02115]
ctaG (PhaeoP97_02727): cytochrome c oxidase assembly protein CtaG [K02258]
PhaeoP97_00035: putative cytochrome c oxidase subunit 1 [K02274; EC 7.1.1.9]
ctaD (PhaeoP97_02680): cytochrome c oxidase subunit 1-beta [K02274; EC 7.1.1.9]
PhaeoP97_00036: putative cytochrome c oxidase, subunit II [K02275; EC 7.1.1.9]
ctaC (PhaeoP97_02730): cytochrome c oxidase subunit 2 [K02275; EC 7.1.1.9]
ctaE (PhaeoP97_02726): cytochrome c oxidase subunit 3 [K02276; EC 7.1.1.9]
PhaeoP97_00918: putative peptidoglycan synthetase [K03587; EC 3.4.16.4]
PhaeoP97_03334: monofunctional biosynthetic peptidoglycan transglycosylase [K03814; EC 2.4.99.28]
mrcA (PhaeoP97_02029): penicillin-binding protein 1A MrcA [K05366; EC 2.4.99.28, 3.4.16.4]
PhaeoP97_00096: penicillin-binding protein 1C [K05367; EC 2.4.99.28]
mrdA (PhaeoP97_02596): penicillin-binding protein 2 [K05515; EC 3.4.16.4]
PhaeoP97_00503: putative D-alanyl-D-alanine carboxypeptidase [K07258; EC 3.4.16.4]
PhaeoP97_02518: D-alanyl-D-alanine carboxypeptidase [K07258; EC 3.4.16.4]
PhaeoP97_02569: putative D-alanyl-D-alanine carboxypeptidase [K07259; EC 3.4.16.4, 3.4.21.-]
PhaeoP97_00030: Cytochrome c2 [K08738]
PhaeoP97_00082: cytochrome c [K08738]
cycM (PhaeoP97_00488): cytochrome c-552 [K08738]
PhaeoP97_00749: cytochrome c-like protein [K08738]
ssuD (PhaeoP97_01305): alkanesulfonate monooxygenase SsuD [K26058; EC 1.14.14.181]

Modules complete in this genome:
Valine/isoleucine biosynthesis, pyruvate => valine / 2-oxobutanoate => isoleucine (M00019)
Serine biosynthesis, glycerate-3P => serine (M00020)
Cysteine biosynthesis, serine => cysteine (M00021)
Shikimate pathway, phosphoenolpyruvate + erythrose-4P => chorismate (M00022)
Tryptophan biosynthesis, chorismate => tryptophan (M00023)
C10-C20 isoprenoid biosynthesis, bacteria (M00364)
Ornithine biosynthesis, glutamate => ornithine (M00028)
Pyrimidine degradation, uracil => beta-alanine, thymine => 3-aminoisobutanoate (M00046)
De novo purine biosynthesis, PRPP + glutamine => IMP (M00048)
Adenine ribonucleotide biosynthesis, IMP => ADP,ATP (M00049)
Guanine ribonucleotide biosynthesis, IMP => GDP,GTP (M00050)
Pyrimidine ribonucleotide biosynthesis, UMP => UDP/UTP,CDP/CTP (M00052)
Cytochrome c oxidase, cbb3-type (M00156)
Polyamine biosynthesis, arginine => ornithine => putrescine (M00134)
beta-Oxidation, acyl-CoA synthesis (M00086)
C1-unit interconversion, prokaryotes (M00140)
Histidine degradation, histidine => N-formiminoglutamate => glutamate (M00045)
NADH:quinone oxidoreductase, prokaryotes (M00144)
Succinate dehydrogenase, prokaryotes (M00149)
Citrate cycle, first carbon oxidation, oxaloacetate => 2-oxoglutarate (M00010)
Citrate cycle, second carbon oxidation, 2-oxoglutarate => oxaloacetate (M00011)
Glycolysis, core module involving three-carbon compounds (M00002)
Gluconeogenesis, oxaloacetate => fructose-6P (M00003)
PRPP biosynthesis, ribose-5P => PRPP (M00005)
NAD biosynthesis, aspartate => quinolinate => NAD (M00115)
Glutathione biosynthesis, glutamate => glutathione (M00118)
Pentose phosphate pathway, non-oxidative phase, fructose-6P => ribose-5P (M00007)
Entner-Doudoroff pathway, glucose-6P => glyceraldehyde-3P + pyruvate (M00008)
Citrate cycle (TCA cycle, Krebs cycle) (M00009)
Proline biosynthesis, glutamate => proline (M00015)
Lysine biosynthesis, succinyl-DAP pathway, aspartate => lysine (M00016)
Coenzyme A biosynthesis, pantothenate => CoA (M00120)
Ethylmalonyl pathway (M00373)
Cobalamin biosynthesis, cobyrinate a,c-diamide => cobalamin (M00122)
Biotin biosynthesis, pimeloyl-ACP/CoA => biotin (M00123)
C5 isoprenoid biosynthesis, non-mevalonate pathway (M00096)
Propanoyl-CoA metabolism, propanoyl-CoA => succinyl-CoA (M00741)
Cytochrome bc1 complex respiratory unit (M00151)
Cytochrome c oxidase, prokaryotes (M00155)
UDP-Glc biosynthesis, Glc => UDP-Glc (M00549)
Galactonate degradation, De Ley-Doudoroff pathway, galactonate => glycerate-3P (M00552)
Betaine biosynthesis, choline => betaine (M00555)
Glycine cleavage system (M00621)
Sulfur oxidation, SOX system, thiosulfate => sulfate (M00595)
Isoleucine biosynthesis, threonine => 2-oxobutanoate => isoleucine (M00570)
Pimeloyl-ACP biosynthesis, BioC-BioH pathway, malonyl-ACP => pimeloyl-ACP (M00572)
F-type ATPase, prokaryotes and chloroplasts (M00157)
Phosphate acetyltransferase-acetate kinase pathway, acetyl-CoA => acetate (M00579)
Leucine biosynthesis, 2-oxoisovalerate => 2-oxoisocaproate (M00432)
Fatty acid biosynthesis, initiation (M00082)
Fatty acid biosynthesis, elongation (M00083)
Pyruvate oxidation, pyruvate => acetyl-CoA (M00307)
beta-Oxidation (M00087)
Phosphatidylcholine (PC) biosynthesis, PE => PC (M00091)
Phosphatidylethanolamine (PE) biosynthesis, PA => PS => PE (M00093)
CAM (Crassulacean acid metabolism), light (M00169)
Arginine biosynthesis, ornithine => arginine (M00844)
dTDP-L-Rha biosynthesis, Glc-1P => dTDP-L-Rha (M00793)
Lipoic acid biosynthesis, plants and bacteria, octanoyl-ACP => dihydrolipoyl-E2/H (M00881)
Molybdenum cofactor biosynthesis, GTP => molybdenum cofactor (M00880)
Proline degradation, proline => glutamate (M00970)
Guanine ribonucleotide degradation, GMP => Urate (M00959)
Cobalamin biosynthesis, aerobic, uroporphyrinogen III => precorrin 2 => cobyrinate a,c-diamide (M00925)
UDP-GlcNAc biosynthesis, prokaryotes, Fru-6P => UDP-GlcNAc (M00909)
Adenine ribonucleotide degradation, AMP => Urate (M00958)
UDP-MurNAc biosynthesis, Fru-6P => UDP-MurNAc (M00995)
GDP-L-Fuc biosynthesis, GDP-Man => GDP-L-Fuc (M01016)
PreQ1 biosynthesis, GTP => 7-Aminomethyl-7-deazaguanine (M00988)
UDP-GlcA/GalA biosynthesis, UDP-Glc => UDP-GlcA => UDP-GalA (M00999)
Sulfoquinovose degradation, sulfoquinovose => glucose (M01051)
UDP-Galf biosynthesis, UDP-Glc => UDP-Galf (M01004)
GDP-Man biosynthesis, Fru-6P => GDP-Man (M01000)
